Tyrosine, Tryptophan, and Phenylalanine Metabolism in an organism or community that the file does not name
Subsystem of iTSA525 (Wheaties91/ctherm_tsacch_coculture), a genome-scale metabolic model of an organism or community that the file does not name. It holds 30 reactions and 30 genes.

1. amidase, EC 3.5.1.4
   H2O + 2-Phenylacetamide -> Ammonium + Phenylacetic acid  (cytoplasm)
   Genes: Glutamyl__tRNAGln_amidotransferase_subunit_A or Acetamidase/Formamidase
   KEGG R02540; MetaNetX MNXR95813

2. phenylacetate-CoAligase, EC 6.2.1.30
   CoA + ATP + Phenylacetic acid -> Diphosphate + AMP + Phenylacetyl-CoA  (cytoplasm)
   Genes: AMP__dependent_synthetase_and_ligase
   KEGG R02539; MetaNetX MNXR102315

3. indolepyruvate ferredoxin oxidoreductase (phenylpyvurate)
   CoA + ferredoxin (oxidized) 2[4Fe-4S] + Phenylpyruvate <-> H+ + CO2 + ferredoxin (reduced) 2[4Fe-4S] + Phenylacetyl-CoA  (cytoplasm)
   Genes: Pyruvate/ketoisovalerate_oxidoreductase
   MetaNetX MNXR143168

4. indole pyruvate ferredoxin oxidoreductase
   CoA + ferredoxin (oxidized) 2[4Fe-4S] + Indolepyruvate <-> H+ + CO2 + ferredoxin (reduced) 2[4Fe-4S] + S-2-(indol-3-yl)acetyl-CoA  (cytoplasm)
   Genes: Pyruvate/ketoisovalerate_oxidoreductase
   MetaNetX MNXR100853

5. indole pyruvate ferredoxin oxidoreductase (hydroxyphenylpyvurate)
   CoA + ferredoxin (oxidized) 2[4Fe-4S] + 3-(4-Hydroxyphenyl)pyruvate <-> H+ + CO2 + ferredoxin (reduced) 2[4Fe-4S] + 4-Hydroxyphenylacetyl-CoA  (cytoplasm)
   Genes: Pyruvate/ketoisovalerate_oxidoreductase
   MetaNetX MNXR100856

6. amidase, EC 3.5.1.4
   H2O + Indole-3-acetamide -> Ammonium + Indole-3-acetate  (cytoplasm)
   Genes: Glutamyl__tRNAGln_amidotransferase_subunit_A or Acetamidase/Formamidase
   KEGG R03096; MetaNetX MNXR95814

7. phenylacetate-CoAligase(indoleacetate)
   CoA + ATP + Indole-3-acetate -> Diphosphate + AMP + S-2-(indol-3-yl)acetyl-CoA  (cytoplasm)
   Genes: AMP__dependent_synthetase_and_ligase
   MetaNetX MNXR102317

8. 3-deoxy-D-arabino-heptulosonate7-phosphatesynthetase, EC 2.5.1.54
   Phosphoenolpyruvate + H2O + D-Erythrose 4-phosphate -> Phosphate + 2-Dehydro-3-deoxy-D-arabino-heptonate 7-phosphate  (cytoplasm)
   Genes: phospho__2__dehydro__3__deoxyheptonate_aldolase_0235 or phospho__2__dehydro__3__deoxyheptonate_aldolase_1618
   KEGG R01826; MetaNetX MNXR97218

9. 3-dehydroquinatesynthase, EC 4.2.3.4
   2-Dehydro-3-deoxy-D-arabino-heptonate 7-phosphate -> Phosphate + 3-Dehydroquinate  (cytoplasm)
   Genes: 3__dehydroquinate_synthase
   KEGG R03083; MetaNetX MNXR97447

10. 3-dehydroquinatedehydratase, EC 4.2.1.10
   3-Dehydroquinate <-> H2O + 3-Dehydroshikimate  (cytoplasm)
   Genes: 3__dehydroquinate_dehydratase
   KEGG R03084; MetaNetX MNXR97449

11. shikimate dehydrogenase, EC 1.1.1.25
   H+ + NADPH + 3-Dehydroshikimate -> NADP+ + Shikimate  (cytoplasm)
   Genes: Shikimate_dehydrogenase
   KEGG R02413; MetaNetX MNXR104378

12. shikimate kinase, EC 2.7.1.71
   ATP + Shikimate -> H+ + ADP + Shikimate 5-phosphate  (cytoplasm)
   Genes: Shikimate_dehydrogenase
   KEGG R02412; MetaNetX MNXR104379

13. 3-phosphoshikimate1-carboxyvinyltransferase,irreversible, EC 2.5.1.19
   Phosphoenolpyruvate + Shikimate 5-phosphate -> Phosphate + 5-O-(1-Carboxyvinyl)-3-phosphoshikimate  (cytoplasm)
   Genes: ribose__phosphate_pyrophosphokinase
   KEGG R03460; MetaNetX MNXR103226

14. chorismatesynthase, EC 4.2.3.5
   5-O-(1-Carboxyvinyl)-3-phosphoshikimate -> Phosphate + chorismate  (cytoplasm)
   Genes: chorismate_synthase
   KEGG R01714; MetaNetX MNXR96709

15. anthranilate synthase, EC 4.1.3.27
   chorismate + L-Glutamine -> H+ + L-Glutamate + Pyruvate + Anthranilate  (cytoplasm)
   Genes: glutamine_amidotransferase_of_anthranilate_synthase or anthranilate_synthase_component_I
   KEGG R00986; MetaNetX MNXR95843

16. anthranilatephosphoribosyl transferase, EC 2.4.2.18
   5-Phospho-alpha-D-ribose 1-diphosphate + Anthranilate -> Diphosphate + N-(5-Phospho-D-ribosyl)anthranilate  (cytoplasm)
   Genes: Anthranilate_phosphoribosyltransferase
   KEGG R01073; MetaNetX MNXR95842

17. phosphoribosylanthranilateisomerase, EC 5.3.1.24
   N-(5-Phospho-D-ribosyl)anthranilate <-> 1-(2-Carboxyphenylamino)-1-deoxy-D-ribulose 5-phosphate  (cytoplasm)
   Genes: N__5'phosphoribosylanthranilate_isomerase
   KEGG R03509; MetaNetX MNXR103156

18. indole-3-glycerol-phosphatesynthase, EC 4.1.1.48
   H+ + 1-(2-Carboxyphenylamino)-1-deoxy-D-ribulose 5-phosphate -> CO2 + H2O + C'-(3-Indolyl)-glycerol 3-phosphate  (cytoplasm)
   Genes: Indole__3__glycerol_phosphate_synthase
   KEGG R03508; MetaNetX MNXR100814

19. tryptophansynthase(indoleglycerolphosphate), EC 4.2.1.20
   L-Serine + C'-(3-Indolyl)-glycerol 3-phosphate -> H2O + Glyceraldehyde 3-phosphate + L-Tryptophan  (cytoplasm)
   Genes: Tryptophan_synthase_alpha_chain or Tryptophan_synthase_beta_chain
   KEGG R02722; MetaNetX MNXR104343

20. Tryptophanyl-tRNA synthetase, EC 6.1.1.2
   ATP + L-Tryptophan + tRNA(Trp) -> Diphosphate + AMP + L-Tryptophanyl-tRNA(Trp)  (cytoplasm)
   Genes: tryptophanyl__tRNA_synthetase
   KEGG R03664; MetaNetX MNXR104948

21. tryptophansynthase(indoleglycerolphosphate), EC 4.2.1.20
   C'-(3-Indolyl)-glycerol 3-phosphate -> Glyceraldehyde 3-phosphate + Indole  (cytoplasm)
   Genes: Tryptophan_synthase_alpha_chain or Tryptophan_synthase_beta_chain
   KEGG R02340; MetaNetX MNXR99889

22. tryptophansynthase(indole), EC 4.2.1.20
   L-Serine + Indole -> H2O + L-Tryptophan  (cytoplasm)
   Genes: Tryptophan_synthase_alpha_chain or Tryptophan_synthase_beta_chain
   KEGG R00674; MetaNetX MNXR104946

23. phenylalanine transaminase, EC 2.6.1.1, 2.6.1.5, 2.6.1.9
   2-Oxoglutarate + L-Phenylalanine <-> L-Glutamate + Phenylpyruvate  (cytoplasm)
   Genes: aminotransferase_class_I_and_II_1857 or aminotransferase_class_I_and_II_2159 or aminotransferase_class__III or Histidinol__phosphate_aminotransferase
   KEGG R00694; MetaNetX MNXR126234

24. tyrosinetransaminase, EC 2.6.1.1, 2.6.1.5, 2.6.1.9
   2-Oxoglutarate + L-Tyrosine <-> L-Glutamate + 3-(4-Hydroxyphenyl)pyruvate  (cytoplasm)
   Genes: aminotransferase_class_I_and_II_1857 or aminotransferase_class_I_and_II_2159 or aminotransferase_class__III or Histidinol__phosphate_aminotransferase
   KEGG R00734; MetaNetX MNXR105000

25. chorismatemutase, EC 5.4.99.5
   chorismate -> Prephenate  (cytoplasm)
   Genes: Cytidylate_kinase or UPF0735_ACT_domain__containing_protein
   KEGG R01715; MetaNetX MNXR96708

26. prephenatedehydrogenase, EC 1.3.1.12
   NAD+ + Prephenate -> NADH + CO2 + 3-(4-Hydroxyphenyl)pyruvate  (cytoplasm)
   Genes: Prephenate_dehydrogenase
   KEGG R01728; MetaNetX MNXR103121

27. prephenatedehydratase, EC 4.2.1.51
   H+ + Prephenate -> CO2 + H2O + Phenylpyruvate  (cytoplasm)
   Genes: prephenate_dehydratase
   KEGG R01373; MetaNetX MNXR126086

28. phenylacetate-CoAligase(hydroxyphenylacetate), EC 6.2.1.-
   CoA + ATP + 4-Hydroxyphenylacetate -> Diphosphate + AMP + 4-Hydroxyphenylacetyl-CoA  (cytoplasm)
   Genes: AMP__dependent_synthetase_and_ligase
   MetaNetX MNXR102316

29. Phenylalanyl-tRNA synthetase, EC 6.1.1.20
   ATP + L-Phenylalanine + tRNA(Phe) -> Diphosphate + AMP + L-Phenylalanyl-tRNA(Phe)  (cytoplasm)
   Genes: Phenylalanyl__tRNA_synthetase_beta_chain or Phenylalanyl__tRNA_synthetase_alpha_chain
   KEGG R03660; MetaNetX MNXR102634

30. tyrosyl-tRNA synthetase, EC 6.1.1.1
   ATP + L-Tyrosine + tRNA(Tyr) -> Diphosphate + AMP + L-Tyrosyl-tRNA(Tyr)  (cytoplasm)
   Genes: Tyrosyl__tRNA_synthetase
   KEGG R02918; MetaNetX MNXR105001

Genes: Glutamyl__tRNAGln_amidotransferase_subunit_A, Acetamidase/Formamidase, Anthranilate_phosphoribosyltransferase, glutamine_amidotransferase_of_anthranilate_synthase, anthranilate_synthase_component_I, Cytidylate_kinase, UPF0735_ACT_domain__containing_protein, chorismate_synthase, phospho__2__dehydro__3__deoxyheptonate_aldolase_0235, phospho__2__dehydro__3__deoxyheptonate_aldolase_1618, 3__dehydroquinate_dehydratase, 3__dehydroquinate_synthase, Indole__3__glycerol_phosphate_synthase, Pyruvate/ketoisovalerate_oxidoreductase, AMP__dependent_synthetase_and_ligase, aminotransferase_class_I_and_II_1857, aminotransferase_class_I_and_II_2159, aminotransferase_class__III, Histidinol__phosphate_aminotransferase, Phenylalanyl__tRNA_synthetase_beta_chain, Phenylalanyl__tRNA_synthetase_alpha_chain, Prephenate_dehydrogenase, prephenate_dehydratase, N__5'phosphoribosylanthranilate_isomerase, ribose__phosphate_pyrophosphokinase, Shikimate_dehydrogenase, Tryptophan_synthase_alpha_chain, Tryptophan_synthase_beta_chain, tryptophanyl__tRNA_synthetase, Tyrosyl__tRNA_synthetase